Nitrogen cycle - Betaproteobacteria bacterium GR16-43
KEGG pathway beba01310
Organism: Betaproteobacteria bacterium GR16-43 (Prokaryotes > Bacteria > Betaproteobacteria > unclassified Betaproteobacteria)
Genes are placed on KEGG's reference pathway by orthology. The organism may not use every step.
Class: Pathway map

Assimilatory nitrate reduction, nitrate => ammonia (module M00531, complete in this genome)
1. Nitrate => Nitrite. Nitrite + Acceptor + H2O <=> Nitrate + Reduced acceptor (R00798, EC 1.7.99.-). Catalysed by assimilatory nitrate reductase catalytic subunit: BWI17_00010; nitrate reductase (cytochrome): BWI17_21625; nitrate reductase (cytochrome), electron transfer subunit: BWI17_21630.
2. Nitrite => Ammonia. Ammonia + 2 H2O + 6 Oxidized ferredoxin <=> Nitrite + 6 Reduced ferredoxin + 6 H+ (R00790, EC 1.7.7.1). Catalysed by ferredoxin-nitrite reductase: nirA (BWI17_00025). Alternatively: Ammonia + 3 NAD+ + 2 H2O <=> Nitrite + 3 NADH + 3 H+ (R00787, EC 1.7.1.4). Catalysed by nitrite reductase [NAD(P)H] large subunit: BWI17_00020. Alternatively: Ammonia + 3 NADP+ + 2 H2O <=> Nitrite + 3 NADPH + 3 H+ (R00789, EC 1.7.1.4). Catalysed by nitrite reductase [NAD(P)H] large subunit: BWI17_00020.

Denitrification, nitrate => nitrogen (module M00529, partly present)
1. Nitrate => Nitrite. Reaction R00798 (BWI17_00010, BWI17_21625, BWI17_21630), as in step 1 of module M00531.
* Alternative to step 1: Nitrate => Nitrite. 2 Ferrocytochrome + Nitrate <=> 2 Ferricytochrome + Nitrite + H2O (R03071, EC 1.9.6.1). Catalysed by nitrate reductase (cytochrome): BWI17_21625.
2. Nitrite => Nitric oxide. Nitric oxide + H2O + Ferricytochrome c <=> Nitrite + Ferrocytochrome c + H+ (R00783, EC 1.7.2.1). Catalysed by nitrite reductase (NO-forming): BWI17_21665. Alternatively: Nitric oxide + H2O + Oxidized azurin <=> Nitrite + Reduced azurin + H+ (R00785, EC 1.7.2.1). Catalysed by nitrite reductase (NO-forming): BWI17_21665.
3. Nitric oxide => Nitrous oxide. 2 Nitric oxide + 2 Ferrocytochrome c + 2 H+ <=> Nitrous oxide + 2 Ferricytochrome c + H2O (R00294, EC 1.7.2.5). Catalysed by nitric oxide reductase subunit B: BWI17_21645.
4. Nitrous oxide => Nitrogen. Reaction R02804. No gene is listed for this step.

Modules complete in this genome
* Assimilatory nitrate reduction, nitrate => ammonia (M00531)
